AGORA 1.03 Arcanobacterium haemolyticum DSM 20595: Peptide metabolism
Organism: Arcanobacterium haemolyticum DSM 20595
18 reactions and 6 genes.

reaction | equation | compartment | EC | gene rule | PMID
Hydrolysis of L-alanyl-L-aspartate | L-alanyl-L-aspartate + H2O ⇌ L-alanine + L-aspartate(1-) | cytosol | - | (g.2746.peg.1539 or g.2746.peg.398) or g.2746.peg.1611 or g.2746.peg.1128 or (g.2746.peg.1080 or g.2746.peg.1695) | -
Hydrolysis of L-alanyl-L-glutamine | L-alanyl-L-glutamine + H2O ⇌ L-alanine + L-glutamine | cytosol | - | (g.2746.peg.398 or g.2746.peg.1539) or g.2746.peg.1611 or g.2746.peg.1128 or (g.2746.peg.1080 or g.2746.peg.1695) | -
Hydrolysis of L-alanyl-L-glutamate | L-alanyl-L-glutamate + H2O ⇌ L-alanine + L-glutamate(1-) | cytosol | - | (g.2746.peg.398 or g.2746.peg.1539) or g.2746.peg.1611 or g.2746.peg.1128 or (g.2746.peg.1080 or g.2746.peg.1695) | -
Hydrolysis of L-alanylglycine | L-alanylglycine + H2O ⇌ L-alanine + Glycine | cytosol | - | (g.2746.peg.398 or g.2746.peg.1539) or g.2746.peg.1611 or g.2746.peg.1128 or (g.2746.peg.1080 or g.2746.peg.1695) | -
Hydrolysis of L-alanyl-L-histidine | L-alanyl-L-histidine + H2O ⇌ L-alanine + L-histidine | cytosol | - | (g.2746.peg.398 or g.2746.peg.1539) or g.2746.peg.1611 or g.2746.peg.1128 or (g.2746.peg.1695 or g.2746.peg.1080) | -
Hydrolysis of L-alanyl-L-leucine | L-alanyl-L-leucine + H2O ⇌ L-alanine + L-leucine | cytosol | - | (g.2746.peg.398 or g.2746.peg.1539) or g.2746.peg.1611 or g.2746.peg.1128 or (g.2746.peg.1080 or g.2746.peg.1695) | -
Hydrolysis of L-alanyl-L-threonine | L-alanyl-L-threonine + H2O ⇌ L-alanine + L-threonine | cytosol | - | (g.2746.peg.398 or g.2746.peg.1539) or g.2746.peg.1611 or g.2746.peg.1128 or (g.2746.peg.1695 or g.2746.peg.1080) | -
Hydrolysis of L-methionyl-L-alanine | H2O + L-methionyl-L-alanine ⇌ L-alanine + L-methionine | cytosol | - | (g.2746.peg.398 or g.2746.peg.1539) or g.2746.peg.1611 or g.2746.peg.1128 or (g.2746.peg.1080 or g.2746.peg.1695) | -
Hydrolysis of Glycyl-L-methionine | Glycyl-L-methionine + H2O ⇌ Glycine + L-methionine | cytosol | - | (g.2746.peg.1539 or g.2746.peg.398) or g.2746.peg.1611 or g.2746.peg.1128 or (g.2746.peg.1080 or g.2746.peg.1695) | -
Hydrolysis of Glycyl-L-asparagine | Glycyl-L-asparagine + H2O ⇌ L-asparagine + Glycine | cytosol | - | (g.2746.peg.398 or g.2746.peg.1539) or g.2746.peg.1611 or g.2746.peg.1128 or (g.2746.peg.1695 or g.2746.peg.1080) | -
Hydrolysis of Glycyl-L-aspartate | Glycyl-L-aspartate + H2O ⇌ L-aspartate(1-) + Glycine | cytosol | - | (g.2746.peg.398 or g.2746.peg.1539) or g.2746.peg.1611 or g.2746.peg.1128 or (g.2746.peg.1695 or g.2746.peg.1080) | -
Hydrolysis of Glycyl-L-glutamine | Glycyl-L-glutamine + H2O ⇌ L-glutamine + Glycine | cytosol | - | (g.2746.peg.398 or g.2746.peg.1539) or g.2746.peg.1611 or g.2746.peg.1128 or (g.2746.peg.1695 or g.2746.peg.1080) | -
Hydrolysis of Glycyl-L-glutamate | Glycyl-L-glutamate + H2O ⇌ L-glutamate(1-) + Glycine | cytosol | - | (g.2746.peg.398 or g.2746.peg.1539) or g.2746.peg.1611 or g.2746.peg.1128 or (g.2746.peg.1080 or g.2746.peg.1695) | -
Hydrolysis of Glycylleucine | Glycylleucine + H2O ⇌ Glycine + L-leucine | cytosol | 3.4.11.2 | (g.2746.peg.1539 or g.2746.peg.398) or g.2746.peg.1611 or g.2746.peg.1128 or (g.2746.peg.1695 or g.2746.peg.1080) | -
Hydrolysis of Glycylphenylalanine | Glycylphenylalanine + H2O ⇌ Glycine + L-phenylalanine | cytosol | 3.4.11.2, 3.4.13 | (g.2746.peg.1539 or g.2746.peg.398) or g.2746.peg.1611 or g.2746.peg.1128 or (g.2746.peg.1080 or g.2746.peg.1695) | -
Hydrolysis of Prolylglycine | Glycylproline + H2O ⇌ Glycine + L-proline | cytosol | 3.4.13.18 | (g.2746.peg.398 or g.2746.peg.1539) or g.2746.peg.1611 or g.2746.peg.1128 or (g.2746.peg.1080 or g.2746.peg.1695) | -
Hydrolysis of Glycyl-L-tyrosine | Glycyl-L-tyrosine + H2O ⇌ Glycine + L-tyrosine | cytosol | - | (g.2746.peg.1539 or g.2746.peg.398) or g.2746.peg.1611 or g.2746.peg.1128 or (g.2746.peg.1695 or g.2746.peg.1080) | -
Gly-Cys aminopeptidase | Gly-Cys + H2O → L-cysteine + Glycine | cytosol | - | (g.2746.peg.1539 or g.2746.peg.398) or g.2746.peg.1611 or g.2746.peg.1128 or (g.2746.peg.1695 or g.2746.peg.1080) | -